One subsystem of SRR9220611.asm1 (Gibbons-Lab/2021_microbiome_course_data), a genome-scale metabolic model of an organism or community that the file does not name: 150 reactions and 124 genes.
The model file names no subsystems; reactions are grouped by the subsystem or pathway that their identifiers have in BiGG, VMH, KEGG or MetaCyc, so a group may be only a fragment of its pathway.

1. 2',3'-cyclic-nucleotide phosphodiesterase (UMP) (periplasm), EC 3.1.4.16
   2',3'-Cyclic UMP + H2O → 3 UMP + H+  (periplasm)
   Genes: k141_61_11

2. 3'-nucleotidase (UMP) (periplasm), EC 3.1.3.6
   3 UMP + H2O → Phosphate + Uridine  (periplasm)
   Genes: k141_108_113 or k141_61_11

3. 2',3'-cyclic-nucleotide phosphodiesterase (CMP) (periplasm), EC 3.1.4.16
   2',3'-Cyclic CMP + H2O → 3 CMP + H+  (periplasm)
   Genes: k141_61_11

4. 3'-nucleotidase (CMP) (periplasm), EC 3.1.3.6
   3 CMP + H2O → Cytidine + Phosphate  (periplasm)
   Genes: k141_108_113 or k141_61_11 or k141_71_426

5. 2',3'-cyclic-nucleotide phosphodiesterase (AMP) (periplasm), EC 3.1.4.16
   2',3'-Cyclic AMP + H2O → 3 AMP + H+  (periplasm)
   Genes: k141_61_11

6. 3'-nucleotidase (AMP) (periplasm), EC 3.1.3.6
   3 AMP + H2O → Adenosine + Phosphate  (periplasm)
   Genes: k141_108_113 or k141_61_11 or k141_71_426

7. 2',3'-cyclic-nucleotide phosphodiesterase (GMP) (periplasm), EC 3.1.4.16
   2',3'-Cyclic GMP + H2O → Guanosine 3 phosphate + H+  (periplasm)
   Genes: k141_61_11

8. 3'-nucleotidase (GMP) (periplasm), EC 3.1.3.6
   Guanosine 3 phosphate + H2O → Guanosine + Phosphate  (periplasm)
   Genes: k141_108_113 or k141_61_11

9. Adenylate kinase, EC 2.7.4.3
   AMP + ATP ⇌ 2 ADP  (cytosol)
   Genes: k141_108_21

10. Adentylate kinase (GTP), EC 2.7.4.10, 2.7.4.4
   AMP + GTP ⇌ ADP + GDP  (cytosol)
   Genes: k141_108_21

11. Adenylate cyclase, EC 4.6.1.1
   ATP → CAMP + Diphosphate  (cytosol)
   Genes: k141_51_49 or k141_62_88

12. 3',5'-cyclic-nucleotide phosphodiesterase, EC 3.1.4.17, 3.1.4.53
   CAMP + H2O → AMP + H+  (cytosol)
   Genes: k141_17_5 or k141_71_91

13. AMP nucleosidase, EC 3.2.2.4
   AMP + H2O → Adenine + Alpha-D-Ribose 5-phosphate  (cytosol)
   Genes: k141_59_244

14. Adenine deaminase, EC 3.5.4.2
   Adenine + H2O + H+ → Hypoxanthine + Ammonium  (cytosol)
   Genes: k141_83_2

15. Hypoxanthine dehydrogenase, EC 1.17.1.4
   H2O + Hypoxanthine + Nicotinamide adenine dinucleotide → H+ + Nicotinamide adenine dinucleotide - reduced + Xanthine  (cytosol)
   Genes: k141_71_274 or k141_71_280 or k141_71_287 or k141_71_289 or (k141_109_24 and k141_71_288) or (k141_71_275 and k141_71_287) or (k141_71_287 and k141_71_289) or (k141_71_288 and k141_71_289) or (k141_71_287 and k141_71_288 and k141_71_289)

16. Purine-nucleoside phosphorylase (Xanthosine), EC 2.4.2.-, 2.4.2.1
   Phosphate + Xanthosine ⇌ Alpha-D-Ribose 1-phosphate + Xanthine  (cytosol)
   Genes: k141_79_155

17. Purine-nucleoside phosphorylase (Adenosine), EC 2.4.2.1
   Adenosine + Phosphate ⇌ Adenine + Alpha-D-Ribose 1-phosphate  (cytosol)
   Genes: k141_79_155

18. Adenine phosphoribosyltransferase, EC 2.4.2.7, 2.4.2.8
   Adenine + 5-Phospho-alpha-D-ribose 1-diphosphate → AMP + Diphosphate  (cytosol)
   Genes: k141_108_26 or k141_79_297

19. Purine-nucleoside phosphorylase (Deoxyadenosine), EC 2.4.2.1
   Deoxyadenosine + Phosphate ⇌ 2-Deoxy-D-ribose 1-phosphate + Adenine  (cytosol)
   Genes: k141_79_155

20. Deoxyuridine phosphorylase, EC 2.4.2.1, 2.4.2.2, 2.4.2.3, 2.4.2.4
   Deoxyuridine + Phosphate ⇌ 2-Deoxy-D-ribose 1-phosphate + Uracil  (cytosol)
   Genes: k141_51_18 or k141_79_153 or k141_79_155

21. Purine-nucleoside phosphorylase (Deoxyguanosine), EC 2.4.2.1, 2.4.2.4
   Deoxyguanosine + Phosphate ⇌ 2-Deoxy-D-ribose 1-phosphate + Guanine  (cytosol)
   Genes: k141_79_155

22. Purine-nucleoside phosphorylase (Deoxyinosine), EC 2.4.2.1, 2.4.2.4
   Deoxyinosine + Phosphate ⇌ 2-Deoxy-D-ribose 1-phosphate + Hypoxanthine  (cytosol)
   Genes: k141_79_155

23. Thymidine phosphorylase, EC 2.4.2.2, 2.4.2.4
   Phosphate + Thymidine ⇌ 2-Deoxy-D-ribose 1-phosphate + Thymine  (cytosol)
   Genes: k141_79_153

24. Hypoxanthine phosphoribosyltransferase (Hypoxanthine), EC 2.4.2.8
   Hypoxanthine + 5-Phospho-alpha-D-ribose 1-diphosphate → IMP + Diphosphate  (cytosol)
   Genes: k141_109_13 or k141_79_297

25. 5'-nucleotidase (IMP), EC 3.1.3.5, 3.1.3.99
   H2O + IMP → Inosine + Phosphate  (cytosol)
   Genes: k141_108_15 or k141_22_140 or k141_57_75 or k141_71_426

26. Inosine hydrolase, EC 3.2.2.1, 3.2.2.2, 3.2.2.8
   H2O + Inosine → Hypoxanthine + D-Ribose  (cytosol)
   Genes: k141_59_90 or k141_73_81 or k141_79_206

27. Purine-nucleoside phosphorylase (Inosine), EC 2.4.2.1, 2.4.2.15
   Inosine + Phosphate ⇌ Hypoxanthine + Alpha-D-Ribose 1-phosphate  (cytosol)
   Genes: k141_79_155

28. Purine-nucleoside phosphorylase (Guanosine), EC 2.4.2.1, 2.4.2.15
   Guanosine + Phosphate ⇌ Guanine + Alpha-D-Ribose 1-phosphate  (cytosol)
   Genes: k141_79_155

29. Guanine deaminase, EC 3.5.4.3
   Guanine + H2O + H+ → Ammonium + Xanthine  (cytosol)
   Genes: k141_71_272 or k141_94_112

30. Xanthine dehydrogenase, EC 1.17.1.4
   H2O + Nicotinamide adenine dinucleotide + Xanthine → H+ + Nicotinamide adenine dinucleotide - reduced + Urate  (cytosol)
   Genes: k141_109_26 or k141_71_274 or k141_71_280 or k141_71_287 or (k141_109_24 and k141_71_288) or (k141_71_275 and k141_71_287) or (k141_71_287 and k141_71_289) or (k141_71_288 and k141_71_289) or (k141_71_287 and k141_71_288 and k141_71_289)

31. Xanthine phosphoribosyltransferase, EC 2.4.2.22, 2.4.2.8
   5-Phospho-alpha-D-ribose 1-diphosphate + Xanthine → Diphosphate + Xanthosine 5'-phosphate  (cytosol)
   Genes: k141_109_13 or k141_79_297

32. 5'-nucleotidase (XMP), EC 3.1.3.5
   H2O + Xanthosine 5'-phosphate → Phosphate + Xanthosine  (cytosol)
   Genes: k141_108_15 or k141_57_75 or k141_61_11 or k141_71_426

33. Xanthosine hydrolase, EC 3.2.2.1
   H2O + Xanthosine → D-Ribose + Xanthine  (cytosol)
   Genes: k141_59_90 or k141_73_81 or k141_79_206

34. Guanine phosphoribosyltransferase, EC 2.4.2.22, 2.4.2.7, 2.4.2.8
   Guanine + 5-Phospho-alpha-D-ribose 1-diphosphate → GMP + Diphosphate  (cytosol)
   Genes: k141_108_26 or k141_109_13 or k141_79_297

35. Guanylate kinase (GMP:ATP), EC 2.7.4.8
   ATP + GMP ⇌ ADP + GDP  (cytosol)
   Genes: k141_83_27

36. 5'-nucleotidase (GMP), EC 3.1.3.5
   GMP + H2O → Guanosine + Phosphate  (cytosol)
   Genes: k141_108_15 or k141_18_28 or k141_22_140 or k141_57_75 or k141_61_11 or k141_71_426 or k141_73_68

37. Guanosine kinase, EC 2.7.1.73
   ATP + Guanosine → ADP + GMP + H+  (cytosol)
   Genes: k141_108_18

38. Pyrimidine-nucleoside phosphorylase (uracil), EC 2.4.2.2, 2.4.2.3
   Phosphate + Uridine ⇌ Alpha-D-Ribose 1-phosphate + Uracil  (cytosol)
   Genes: k141_51_18 or k141_79_153

39. Dihydrouracil dehydrogenase (NAD), EC 1.3.1.1
   5,6-dihydrouracil + Nicotinamide adenine dinucleotide ⇌ H+ + Nicotinamide adenine dinucleotide - reduced + Uracil  (cytosol)
   Genes: k141_59_105 or k141_59_106 or (k141_59_105 and k141_59_106)

40. Pyrimidine oxygenase
   H+ + Nicotinamide adenine dinucleotide - reduced + O2 + Uracil → Nicotinamide adenine dinucleotide + Ureidoacrylate peracid  (cytosol)
   Genes: k141_13_17 or (k141_13_12 and k141_13_17)

41. Peroxyureidoacrylate hydrolase, EC 3.5.1.110
   H2O + Ureidoacrylate peracid → Carbamate + H+ + Peroxyaminoacrylate  (cytosol)
   Genes: k141_13_13

42. Carbamate deaminase, EC 3.5.1.110, 4.2.1.104
   Carbamate + 2 H+ → CO2 + Ammonium  (cytosol)
   Genes: none (spontaneous)

43. Peroxyaminoacrylate reductase
   Nicotinamide adenine dinucleotide - reduced + Peroxyaminoacrylate → 3-Aminoacrylate + H2O + Nicotinamide adenine dinucleotide  (cytosol)
   Genes: k141_13_14

44. 3-aminoacrylate hydrolase, EC 3.5.1.-
   3-Aminoacrylate + H2O + H+ → Malonate semialdehyde + Ammonium  (cytosol)
   Genes: k141_13_15

45. Uracil phosphoribosyltransferase, EC 2.4.2.9
   5-Phospho-alpha-D-ribose 1-diphosphate + Uracil → Diphosphate + UMP  (cytosol)
   Genes: k141_94_47

46. 5'-nucleotidase (UMP), EC 3.1.3.5
   H2O + UMP → Phosphate + Uridine  (cytosol)
   Genes: k141_108_15 or k141_57_75 or k141_61_11 or k141_71_426 or k141_73_68 or k141_79_144

47. Uridine kinase  ATPUridine, EC 2.7.1.213, 2.7.1.48
   ATP + Uridine → ADP + H+ + UMP  (cytosol)
   Genes: k141_59_182

48. UMP kinase, EC 2.7.4.14, 2.7.4.22, 2.7.4.4
   ATP + UMP ⇌ ADP + UDP  (cytosol)
   Genes: k141_79_306 or k141_79_341 or k141_88_43 or (k141_79_341 and k141_88_43)

49. Uridine kinase (GTP:Uridine), EC 2.7.1.48
   GTP + Uridine → GDP + H+ + UMP  (cytosol)
   Genes: k141_59_182

50. Insosine kinase, EC 2.7.1.73
   ATP + Inosine → ADP + H+ + IMP  (cytosol)
   Genes: k141_108_18

51. Ap4A synthetase, EC 2.7.7
   2 ATP + H+ → P1,P4-Bis(5'-adenosyl) tetraphosphate + Diphosphate  (cytosol)
   Genes: k141_52_33 or k141_71_265

52. Ap4A hydrolase, EC 3.6.1.41
   P1,P4-Bis(5'-adenosyl) tetraphosphate + H2O → 2 ADP + 2 H+  (cytosol)
   Genes: k141_79_225

53. ATP amine hydrolysis (spontaneous), EC 3.5.4.17, 3.5.4.18
   ATP + H2O + H+ → ITP + Ammonium  (cytosol)
   Genes: none (spontaneous)

54. Adentylate kinase (ITP)
   AMP + ITP ⇌ ADP + IDP  (cytosol)
   Genes: k141_108_21

55. Nucleoside-triphosphatase (ITP), EC 3.6.1.5
   H2O + ITP → H+ + IDP + Phosphate  (cytosol)
   Genes: k141_52_2 or k141_79_170

56. Nucleoside triphosphate pyrophosphorylase (itp), EC 3.6.1.-, 3.6.1.8, 3.6.1.9
   H2O + ITP → H+ + IMP + Diphosphate  (cytosol)
   Genes: k141_71_195 or k141_71_385

57. Cytosine deaminase, EC 3.5.4.1
   Cytosine + H2O + H+ → Ammonium + Uracil  (cytosol)
   Genes: k141_85_53 or k141_94_112

58. Cytidylate kinase (CMP), EC 2.7.4.14, 2.7.4.25
   ATP + CMP ⇌ ADP + CDP  (cytosol)
   Genes: k141_79_306 or k141_88_43

59. CDP phosphohydrolase, EC 3.6.1.5, 3.6.1.6
   CDP + H2O → CMP + H+ + Phosphate  (cytosol)
   Genes: k141_83_78

60. Nucleoside-diphosphate kinase (ATP:CDP), EC 2.7.4.6
   ATP + CDP ⇌ ADP + CTP  (cytosol)
   Genes: k141_108_21 or k141_29_294 or k141_94_71

61. Nucleoside-triphosphatase (CTP), EC 3.6.1.15, 3.6.1.5
   CTP + H2O → CDP + H+ + Phosphate  (cytosol)
   Genes: k141_52_2 or k141_83_52

62. Pyruvate kinase(4), EC 2.7.1.40
   CDP + H+ + Phosphoenolpyruvate → CTP + Pyruvate  (cytosol)
   Genes: k141_29_114 or k141_29_294

63. Nucleoside triphosphate pyrophosphorylase (ctp), EC 3.6.1.65, 3.6.1.8, 3.6.1.9
   CTP + H2O → CMP + H+ + Diphosphate  (cytosol)
   Genes: k141_29_211 or k141_71_385

64. Ribonucleoside triphosphate reductase  CTP, EC 1.17.4.2
   CTP + Reduced thioredoxin → DCTP + H2O + Oxidized thioredoxin  (cytosol)
   Genes: k141_19_17 or k141_79_8

65. DCTP deaminase, EC 3.5.4.13
   DCTP + H2O + H+ → DUTP + Ammonium  (cytosol)
   Genes: k141_59_183

66. DUTP diphosphatase, EC 3.6.1.-, 3.6.1.23, 3.6.1.9
   DUTP + H2O → DUMP + H+ + Diphosphate  (cytosol)
   Genes: k141_105_183 or k141_71_385 or k141_83_55

67. 5'-nucleotidase (dUMP), EC 3.1.3.5, 3.1.3.89
   DUMP + H2O → Deoxyuridine + Phosphate  (cytosol)
   Genes: k141_105_145 or k141_18_28 or k141_61_11 or k141_71_426 or k141_79_144

68. Deoxyuridine kinase (ATP:Deoxyuridine), EC 2.7.1.145, 2.7.1.21
   ATP + Deoxyuridine → ADP + DUMP + H+  (cytosol)
   Genes: k141_97_73

69. Thymidylate synthase, EC 2.1.1.45
   DUMP + 5,10-Methylenetetrahydrofolate → 7,8-Dihydrofolate + DTMP  (cytosol)
   Genes: k141_71_344

70. DTMP kinase, EC 2.7.4.12, 2.7.4.13, 2.7.4.9
   ATP + DTMP ⇌ ADP + DTDP  (cytosol)
   Genes: k141_81_72

71. Nucleoside-diphosphate kinase (ATP:dTDP), EC 2.7.4.6
   ATP + DTDP ⇌ ADP + DTTP  (cytosol)
   Genes: k141_108_21 or k141_94_71

72. Nucleoside triphosphate pyrophosphorylase (dttp), EC 3.6.1.19, 3.6.1.9
   DTTP + H2O → DTMP + H+ + Diphosphate  (cytosol)
   Genes: k141_0_25 or k141_105_183 or k141_71_385

73. 5'-nucleotidase (dTMP), EC 3.1.3.35, 3.1.3.5, 3.1.3.89
   DTMP + H2O → Phosphate + Thymidine  (cytosol)
   Genes: k141_105_145 or k141_18_28 or k141_57_75 or k141_61_11 or k141_71_426 or k141_79_144

74. Thymidine kinase (ATP:thymidine), EC 2.7.1.145, 2.7.1.21
   ATP + Thymidine → ADP + DTMP + H+  (cytosol)
   Genes: k141_97_73

75. RE2954
   DTDP + H+ + Phosphoenolpyruvate → DTTP + Pyruvate  (cytosol)
   Genes: k141_29_114

76. Uridylate kinase (dUMP), EC 2.7.4.13, 2.7.4.4, 2.7.4.9
   ATP + DUMP ⇌ ADP + DUDP  (cytosol)
   Genes: k141_79_341 or k141_81_72 or k141_88_43

77. Nucleoside-diphosphate kinase (ATP:dUDP), EC 2.7.4.6
   ATP + DUDP ⇌ ADP + DUTP  (cytosol)
   Genes: k141_108_21 or k141_94_71

78. Nucleoside-diphosphate kinase (ATP:dCDP), EC 2.7.4.6
   ATP + DCDP ⇌ ADP + DCTP  (cytosol)
   Genes: k141_108_21 or k141_94_71

79. Nucleoside triphosphate pyrophosphorylase (dctp), EC 3.6.1.12, 3.6.1.65, 3.6.1.9
   DCTP + H2O → DCMP + H+ + Diphosphate  (cytosol)
   Genes: k141_105_183 or k141_29_211 or k141_71_385

80. Cytidylate kinase (dCMP), EC 2.7.4.13, 2.7.4.14, 2.7.4.25
   ATP + DCMP ⇌ ADP + DCDP  (cytosol)
   Genes: k141_88_43

81. 5'-nucleotidase (dCMP), EC 3.1.3.5, 3.1.3.89
   DCMP + H2O → Deoxycytidine + Phosphate  (cytosol)
   Genes: k141_105_145 or k141_18_28 or k141_57_75 or k141_61_11 or k141_71_426

82. Deoxycytidine deaminase, EC 3.5.4.5
   Deoxycytidine + H2O + H+ → Deoxyuridine + Ammonium  (cytosol)
   Genes: k141_59_109

83. Ribonucleoside-triphosphate reductase (CTP) (flavodoxin)
   CTP + Flavodoxin (reduced) - obsolete → DCTP + Flavodoxin (oxidized) - obsolete + H2O  (cytosol)
   Genes: (k141_71_260 and k141_79_8) or (k141_73_58 and k141_79_8) or (k141_57_55 and k141_71_260 and k141_79_7 and k141_79_8) or (k141_57_55 and k141_73_58 and k141_79_7 and k141_79_8)

84. Ribonucleoside-diphosphate reductase (CDP), EC 1.17.4.1
   CDP + Reduced thioredoxin → DCDP + H2O + Oxidized thioredoxin  (cytosol)
   Genes: k141_19_17 or k141_95_6 or (k141_106_47 and k141_59_18) or (k141_19_17 and k141_59_18) or (k141_59_17 and k141_59_18) or (k141_59_18 and k141_95_6) or (k141_71_490 and k141_71_491) or (k141_19_17 and k141_59_17 and k141_59_18) or (k141_59_17 and k141_59_18 and k141_95_6) or (k141_71_490 and k141_71_491 and k141_71_492)

85. Ribonucleoside-diphosphate reductase (CDP) (glutaredoxin)
   CDP + Glutaredoxin (reduced) → DCDP + Glutaredoxin (oxidized) + H2O  (cytosol)
   Genes: k141_29_315 or (k141_23_38 and k141_71_490 and k141_71_491) or (k141_29_315 and k141_71_490 and k141_71_491) or (k141_71_490 and k141_71_491 and k141_81_37) or (k141_71_490 and k141_71_491 and k141_83_82)

86. Diguanylate cyclase
   2 GTP → Cyclic diguanosine monophosphate + 2 Diphosphate  (cytosol)
   Genes: k141_108_111 or k141_17_4 or k141_29_178 or k141_29_185 or k141_29_186 or k141_29_22 or k141_40_11 or k141_40_25 or k141_40_32 or k141_40_33 or k141_59_181 or k141_97_123 or k141_97_167

87. GTP diphosphohydrolase, EC 3.6.1.5
   GTP + 2 H2O → GMP + 2 H+ + 2 Phosphate  (cytosol)
   Genes: k141_83_25

88. GTP amine hydrolysis (spontaneous)
   GTP + H2O + H+ → Ammonium + XTP  (cytosol)
   Genes: none (spontaneous)

89. Nucleoside triphosphate pyrophosphorylase (xtp), EC 3.6.1.-, 3.6.1.66
   H2O + XTP → H+ + Diphosphate + Xanthosine 5'-phosphate  (cytosol)
   Genes: k141_71_195 or k141_71_385

90. Guanylate cyclase, EC 4.6.1.1, 4.6.1.2
   GTP → 3',5'-Cyclic GMP + Diphosphate  (cytosol)
   Genes: k141_50_11 or k141_97_123 or k141_97_167

91. 3',5'-cyclic-nucleotide phosphodiesterase, EC 3.1.4.17, 3.1.4.35
   3',5'-Cyclic GMP + H2O → GMP + H+  (cytosol)
   Genes: k141_17_5 or k141_59_181 or k141_81_117 or k141_97_123

92. Linear diguanylate phosphodiesterase
   5-Phosphoguanylyl(3->5)guanosine + H2O → 2 GMP + H+  (cytosol)
   Genes: k141_97_123

93. Nucleoside diphosphatase  GDP, EC 3.6.1.42, 3.6.1.5, 3.6.1.6
   GDP + H2O → GMP + H+ + Phosphate  (cytosol)
   Genes: k141_81_108 or k141_83_78

94. Nucleoside diphosphatase  UDP, EC 3.1.3.2, 3.6.1.5, 3.6.1.6, 3.6.1.9
   H2O + UDP → H+ + Phosphate + UMP  (cytosol)
   Genes: k141_83_78

95. Nucleoside-diphosphate kinase (ATP:GDP), EC 2.7.4.6
   ATP + GDP ⇌ ADP + GTP  (cytosol)
   Genes: k141_108_21 or k141_29_294 or k141_94_71

96. Nucleoside-diphosphate kinase (ATP:UDP), EC 2.7.4.6
   ATP + UDP ⇌ ADP + UTP  (cytosol)
   Genes: k141_108_21 or k141_94_71

97. Nucleoside triphosphate pyrophosphorylase (utp), EC 3.6.1.8, 3.6.1.9
   H2O + UTP → H+ + Diphosphate + UMP  (cytosol)
   Genes: k141_0_25 or k141_71_385

98. Ribonucleoside triphosphate reductase  UTP, EC 1.17.4.2
   Reduced thioredoxin + UTP → DUTP + H2O + Oxidized thioredoxin  (cytosol)
   Genes: k141_19_17 or k141_79_8

99. Ribonucleoside-triphosphate reductase (UTP) (flavodoxin)
   Flavodoxin (reduced) - obsolete + UTP → DUTP + Flavodoxin (oxidized) - obsolete + H2O  (cytosol)
   Genes: (k141_71_260 and k141_79_8) or (k141_73_58 and k141_79_8) or (k141_57_55 and k141_71_260 and k141_79_7 and k141_79_8) or (k141_57_55 and k141_73_58 and k141_79_7 and k141_79_8)

100. Nicotinate-nucleotide adenylyltransferase, EC 2.7.7.1, 2.7.7.18
   ATP + H+ + Nicotinate D-ribonucleotide ⇌ Deamino-NAD+ + Diphosphate  (cytosol)
   Genes: k141_14_12

101. 5'-nucleotidase (XMP), EC 3.1.3.5
   H2O + Xanthosine 5'-phosphate → Phosphate + Xanthosine  (periplasm)
   Genes: k141_108_15 or k141_52_110

102. 5'-nucleotidase (IMP), EC 3.1.3.5, 3.1.3.99
   H2O + IMP → Inosine + Phosphate  (periplasm)
   Genes: k141_108_15 or k141_52_110

103. 5'-nucleotidase (dIMP) (periplasm)
   DIMP C10H12N4O7P + H2O → Deoxyinosine + Phosphate  (periplasm)
   Genes: k141_108_15 or k141_52_110

104. 5'-nucleotidase (dUMP), EC 3.1.3.5, 3.1.3.89
   DUMP + H2O → Deoxyuridine + Phosphate  (periplasm)
   Genes: k141_108_15 or k141_52_110

105. 5'-nucleotidase (UMP), EC 3.1.3.5
   H2O + UMP → Phosphate + Uridine  (periplasm)
   Genes: k141_108_113 or k141_108_15 or k141_52_110

106. 5'-nucleotidase (dCMP), EC 3.1.3.5, 3.1.3.89
   DCMP + H2O → Deoxycytidine + Phosphate  (periplasm)
   Genes: k141_108_15 or k141_52_110

107. 5'-nucleotidase (CMP), EC 3.1.3.5, 3.1.3.91
   CMP + H2O → Cytidine + Phosphate  (cytosol)
   Genes: k141_108_15 or k141_57_75 or k141_61_11 or k141_71_426 or k141_73_68

108. Cytidine deaminase, EC 3.5.4.5
   Cytidine + H2O + H+ → Ammonium + Uridine  (cytosol)
   Genes: k141_59_109

109. ATP:cytidine 5'-phosphotransferase, EC 2.7.1.213, 2.7.1.48
   ATP + Cytidine → ADP + CMP + H+  (cytosol)
   Genes: k141_59_182

110. Cytidine kinase (GTP), EC 2.7.1.213, 2.7.1.48
   Cytidine + GTP → CMP + GDP + H+  (cytosol)
   Genes: k141_59_182

111. 5'-nucleotidase (CMP), EC 3.1.3.5, 3.1.3.91
   CMP + H2O → Cytidine + Phosphate  (periplasm)
   Genes: k141_108_113 or k141_108_15 or k141_52_110

112. 5'-nucleotidase (dTMP), EC 3.1.3.35, 3.1.3.5, 3.1.3.89
   DTMP + H2O → Phosphate + Thymidine  (periplasm)
   Genes: k141_108_15 or k141_52_110

113. 5'-nucleotidase (dAMP), EC 3.1.3.5, 3.1.3.89
   DAMP + H2O → Deoxyadenosine + Phosphate  (periplasm)
   Genes: k141_108_15 or k141_52_110

114. 5'-nucleotidase (AMP), EC 3.1.3.5
   AMP + H2O → Adenosine + Phosphate  (cytosol)
   Genes: k141_108_15 or k141_18_28 or k141_22_140 or k141_57_75 or k141_61_11 or k141_71_426 or k141_73_68

115. Adenosine deaminase, EC 3.5.4.4
   Adenosine + H2O + H+ → Inosine + Ammonium  (cytosol)
   Genes: k141_29_347 or k141_94_112

116. Adenosine kinase, EC 2.7.1.20, 2.7.1.74
   Adenosine + ATP → ADP + AMP + H+  (cytosol)
   Genes: k141_105_88 or k141_108_21 or k141_29_199

117. 5'-nucleotidase (AMP), EC 3.1.3.5
   AMP + H2O → Adenosine + Phosphate  (periplasm)
   Genes: k141_108_113 or k141_108_15 or k141_52_110

118. 5'-nucleotidase (dGMP), EC 3.1.3.5, 3.1.3.89
   DGMP + H2O → Deoxyguanosine + Phosphate  (periplasm)
   Genes: k141_108_15 or k141_52_110

119. 5'-nucleotidase (GMP), EC 3.1.3.5
   GMP + H2O → Guanosine + Phosphate  (periplasm)
   Genes: k141_108_113 or k141_108_15 or k141_52_110

120. Nucleoside-triphosphatase (GTP), EC 3.6.1.15, 3.6.1.5, 3.6.5.1, 3.6.5.2, 3.6.5.3, 3.6.5.4, 3.6.5.5, 3.6.5.6
   GTP + H2O → GDP + H+ + Phosphate  (cytosol)
   Genes: k141_22_194 or k141_52_2 or k141_59_78 or k141_71_236 or k141_71_444 or k141_79_112 or k141_83_101 or k141_99_8 or (k141_22_194 and k141_39_1 and k141_71_195)

121. Nucleoside-triphosphatase (GTP) (periplasm), EC 3.6.1.15, 3.6.1.5, 3.6.5.1, 3.6.5.2, 3.6.5.3, 3.6.5.4, 3.6.5.5, 3.6.5.6
   GTP + H2O → GDP + H+ + Phosphate  (periplasm)
   Genes: k141_13_35

122. Nucleoside triphosphate pyrophosphorylase (gtp), EC 3.6.1.-, 3.6.1.8, 3.6.1.9
   GTP + H2O → GMP + H+ + Diphosphate  (cytosol)
   Genes: k141_71_385 or k141_79_273 or (k141_71_490 and k141_71_491)

123. Nucleoside triphosphate pyrophosphorylase (atp), EC 3.6.1.8, 3.6.1.9
   ATP + H2O → AMP + H+ + Diphosphate  (cytosol)
   Genes: k141_71_385 or k141_88_38

124. Nucleoside triphosphate tripolyhydrolase
   GTP + H2O → Guanosine + Inorganic triphosphate  (cytosol)
   Genes: k141_79_332

125. Pyruvate kinase(2), EC 2.7.1.40
   H+ + Phosphoenolpyruvate + UDP → Pyruvate + UTP  (cytosol)
   Genes: k141_29_114 or k141_29_294

126. Pyruvate kinase(3), EC 2.7.1.40
   GDP + H+ + Phosphoenolpyruvate → GTP + Pyruvate  (cytosol)
   Genes: k141_29_114 or k141_29_294

127. Ribonucleoside-diphosphate reductase (ADP), EC 1.17.4.1
   ADP + Reduced thioredoxin → DADP + H2O + Oxidized thioredoxin  (cytosol)
   Genes: k141_19_17 or k141_95_6 or (k141_106_47 and k141_59_18) or (k141_19_17 and k141_59_18) or (k141_59_17 and k141_59_18) or (k141_59_18 and k141_95_6) or (k141_71_490 and k141_71_491) or (k141_19_17 and k141_59_17 and k141_59_18) or (k141_59_17 and k141_59_18 and k141_95_6) or (k141_71_490 and k141_71_491 and k141_71_492)

128. Deoxyadenylate kinase, EC 2.7.4.11, 2.7.4.13, 2.7.4.3
   ATP + DAMP ⇌ ADP + DADP  (cytosol)
   Genes: k141_108_21

129. Nucleoside-diphosphate kinase (ATP:dADP), EC 2.7.4.6
   ATP + DADP ⇌ ADP + DATP  (cytosol)
   Genes: k141_108_21 or k141_94_71

130. DATP amine hydrolysis (spontaneous)
   DATP + H2O + H+ → DITP(4-) + Ammonium  (cytosol)
   Genes: none (spontaneous)

131. Nucleoside-triphosphatase (dITP)
   DITP(4-) + H2O → DIDP; 2'-deoxyinosine-5'-diphosphate(3-) + H+ + Phosphate  (cytosol)
   Genes: k141_71_195 or k141_79_170

132. Nucleoside triphosphate pyrophosphorylase (ditp), EC 3.6.1.-, 3.6.1.66
   DITP(4-) + H2O → DIMP C10H12N4O7P + H+ + Diphosphate  (cytosol)
   Genes: k141_71_195 or k141_71_385

133. 5'-nucleotidase (dIMP)
   DIMP C10H12N4O7P + H2O → Deoxyinosine + Phosphate  (cytosol)
   Genes: k141_105_145 or k141_18_28 or k141_22_140 or k141_71_426

134. Nucleoside triphosphate pyrophosphorylase (datp), EC 3.6.1.19, 3.6.1.9
   DATP + H2O → DAMP + H+ + Diphosphate  (cytosol)
   Genes: k141_29_103 or k141_71_385

135. 5'-nucleotidase (dAMP), EC 3.1.3.5, 3.1.3.89
   DAMP + H2O → Deoxyadenosine + Phosphate  (cytosol)
   Genes: k141_105_145 or k141_18_28 or k141_57_75 or k141_61_11 or k141_71_426

136. Deoxyadenosine deaminase, EC 3.5.4.4
   Deoxyadenosine + H2O + H+ → Deoxyinosine + Ammonium  (cytosol)
   Genes: k141_29_347 or k141_94_112

137. Ribonucleoside-diphosphate reductase (ADP) (glutaredoxin)
   ADP + Glutaredoxin (reduced) → DADP + Glutaredoxin (oxidized) + H2O  (cytosol)
   Genes: k141_29_315 or (k141_23_38 and k141_71_490 and k141_71_491) or (k141_29_315 and k141_71_490 and k141_71_491) or (k141_71_490 and k141_71_491 and k141_81_37) or (k141_71_490 and k141_71_491 and k141_83_82)

138. Ribonucleoside-diphosphate reductase (GDP), EC 1.17.4.1
   GDP + Reduced thioredoxin → DGDP + H2O + Oxidized thioredoxin  (cytosol)
   Genes: k141_19_17 or k141_95_6 or (k141_106_47 and k141_59_18) or (k141_19_17 and k141_59_18) or (k141_59_17 and k141_59_18) or (k141_59_18 and k141_95_6) or (k141_71_490 and k141_71_491) or (k141_19_17 and k141_59_17 and k141_59_18) or (k141_59_17 and k141_59_18 and k141_95_6) or (k141_71_490 and k141_71_491 and k141_71_492)

139. Deoxyguanylate kinase (dGMP:ATP), EC 2.7.4.12, 2.7.4.13, 2.7.4.8
   ATP + DGMP ⇌ ADP + DGDP  (cytosol)
   Genes: k141_83_27

140. Nucleoside-diphosphate kinase (ATP:dGDP), EC 2.7.4.6
   ATP + DGDP ⇌ ADP + DGTP  (cytosol)
   Genes: k141_108_21 or k141_94_71

141. Nucleoside triphosphate pyrophosphorylase (dgtp), EC 3.6.1.-, 3.6.1.19, 3.6.1.9
   DGTP + H2O → DGMP + H+ + Diphosphate  (cytosol)
   Genes: k141_71_385 or k141_79_273

142. 5'-nucleotidase (dGMP), EC 3.1.3.5, 3.1.3.89
   DGMP + H2O → Deoxyguanosine + Phosphate  (cytosol)
   Genes: k141_105_145 or k141_18_28 or k141_22_140 or k141_57_75 or k141_61_11 or k141_71_426

143. Nucleoside triphosphate tripolyhydrolase, EC 3.1.5.1
   DGTP + H2O → Deoxyguanosine + Inorganic triphosphate  (cytosol)
   Genes: k141_79_332

144. Ribonucleoside-diphosphate reductase (GDP) (glutaredoxin)
   GDP + Glutaredoxin (reduced) → DGDP + Glutaredoxin (oxidized) + H2O  (cytosol)
   Genes: k141_29_315 or (k141_23_38 and k141_71_490 and k141_71_491) or (k141_29_315 and k141_71_490 and k141_71_491) or (k141_71_490 and k141_71_491 and k141_81_37) or (k141_71_490 and k141_71_491 and k141_83_82)

145. Ribonucleoside-diphosphate reductase (UDP), EC 1.17.4.1
   Reduced thioredoxin + UDP → DUDP + H2O + Oxidized thioredoxin  (cytosol)
   Genes: k141_19_17 or k141_71_385 or k141_95_6 or (k141_106_47 and k141_59_18) or (k141_19_17 and k141_59_18) or (k141_59_17 and k141_59_18) or (k141_59_18 and k141_95_6) or (k141_71_490 and k141_71_491) or (k141_19_17 and k141_59_17 and k141_59_18) or (k141_59_17 and k141_59_18 and k141_95_6) or (k141_71_490 and k141_71_491 and k141_71_492)

146. Ribonucleoside-diphosphate reductase (UDP) (glutaredoxin)
   Glutaredoxin (reduced) + UDP → DUDP + Glutaredoxin (oxidized) + H2O  (cytosol)
   Genes: k141_29_315 or (k141_23_38 and k141_71_490 and k141_71_491) or (k141_29_315 and k141_71_490 and k141_71_491) or (k141_71_490 and k141_71_491 and k141_81_37) or (k141_71_490 and k141_71_491 and k141_83_82)

147. Ribonucleoside triphosphate reductase  ATP, EC 1.17.4.2
   ATP + Reduced thioredoxin → DATP + H2O + Oxidized thioredoxin  (cytosol)
   Genes: k141_19_17 or k141_79_8

148. Ribonucleoside-triphosphate reductase (ATP) (flavodoxin)
   ATP + Flavodoxin (reduced) - obsolete → DATP + Flavodoxin (oxidized) - obsolete + H2O  (cytosol)
   Genes: (k141_71_260 and k141_79_8) or (k141_73_58 and k141_79_8) or (k141_57_55 and k141_71_260 and k141_79_7 and k141_79_8) or (k141_57_55 and k141_73_58 and k141_79_7 and k141_79_8)

149. Ribonucleoside triphosphate reductase  GTP, EC 1.17.4.2
   GTP + Reduced thioredoxin → DGTP + H2O + Oxidized thioredoxin  (cytosol)
   Genes: k141_19_17 or k141_79_8

150. Ribonucleoside-triphosphate reductase (GTP) (flavodoxin)
   Flavodoxin (reduced) - obsolete + GTP → DGTP + Flavodoxin (oxidized) - obsolete + H2O  (cytosol)
   Genes: (k141_71_260 and k141_79_8) or (k141_73_58 and k141_79_8) or (k141_57_55 and k141_71_260 and k141_79_7 and k141_79_8) or (k141_57_55 and k141_73_58 and k141_79_7 and k141_79_8)

Genes: k141_61_11, k141_13_15, k141_108_113, k141_71_426, k141_29_347, k141_94_112, k141_83_2, k141_108_21, k141_51_49, k141_62_88, k141_105_88, k141_29_199, k141_108_26, k141_79_297, k141_59_244, k141_79_225, k141_52_33, k141_71_265, k141_83_78, k141_85_53, k141_59_109, k141_59_182, k141_79_306, k141_88_43, k141_59_183, k141_83_27, k141_108_111, k141_17_4, k141_29_178, k141_29_185, k141_29_186, k141_29_22, k141_40_11, k141_40_25, k141_40_32, k141_40_33, k141_59_181, k141_97_123, k141_97_167, k141_81_72, k141_59_105, k141_59_106, k141_97_73, k141_51_18, k141_79_153, k141_79_155, k141_105_183, k141_71_385, k141_83_55, k141_108_18, k141_83_25, k141_50_11, k141_71_272, k141_109_13, k141_71_274, k141_71_280, k141_71_287, k141_71_289, k141_109_24, k141_71_288, k141_71_275, k141_59_90, k141_73_81, k141_79_206, k141_81_108, k141_29_294, k141_94_71, k141_14_12, k141_105_145, k141_18_28, k141_79_144, k141_108_15, k141_57_75, k141_52_110, k141_22_140, k141_73_68, k141_52_2, k141_79_170, k141_71_195, k141_22_194, k141_59_78, k141_71_236, k141_71_444, k141_79_112, k141_83_101, k141_99_8, k141_39_1, k141_13_35, k141_83_52, k141_79_273, k141_71_490, k141_71_491, k141_29_211, k141_29_103, k141_88_38, k141_0_25, k141_79_332, k141_17_5, k141_71_91, k141_81_117, k141_13_14, k141_29_114, k141_13_17, k141_13_12, k141_19_17, k141_95_6, k141_106_47, k141_59_18, k141_59_17, k141_71_492, k141_29_315, k141_23_38, k141_81_37, k141_83_82, k141_79_8, k141_71_260, k141_73_58, k141_57_55, k141_79_7, k141_71_344, k141_79_341, k141_94_47, k141_13_13, k141_109_26

Subsystem: Nucleotide Salvage Pathway